One subsystem of Path2Models BMID000000140531, a genome-scale metabolic model of Escherichia coli O127:H6 (strain E2348/69 / EPEC): 2 reactions and 2 genes.
The model assigns no subsystems; reactions are grouped by the KEGG pathway of their KEGG reaction, so a group may be only a fragment of its pathway. Arrows are two-way because the pipeline did not curate directions.

reaction | equation | compartment | EC | gene rule | PMID
Linoleoyl-CoA,hydrogen-donor:oxygen oxidoreductase | 2 H2O + gamma-linolenate + an oxidized electron acceptor <=> AH2 + linoleate + dioxygen | intracellular | 1.14.19.-, 1.14.19.3 | E2348C_1358 | -
Phosphatidylcholine 2-acylhydrolase | linoleate + 1-acylglycerophosphocholine <=> a 1,2-diacyl-sn-glycero-3-phosphocholine + H2O | intracellular | 3.1.1.4 | E2348C_4121 | -

Genes: E2348C_4121, E2348C_1358

Subsystem: Linoleic acid metabolism